One subsystem of AGORA2 Helicobacter pylori R046Wa, a genome-scale metabolic model of Helicobacter pylori R046Wa, version 2.01: 6 reactions and 7 genes.
Reactions are grouped by the subsystem they have in other AGORA2 strains.

reaction | equation | compartment | EC | gene rule | PMID
L-arabinose isomerase | L-arabinose ⇌ L-Ribulose | cytoplasm | 5.3.1.4 | OUO_RS09905 | -
2-dehydro-3-deoxygluconokinase | 2-Dehydro-3-deoxy-D-gluconate + ATP → 2-Dehydro-3-deoxy-D-gluconate 6-phosphate + ADP + H+ | cytoplasm | 2.7.1.178, 2.7.1.45 | OUO_RS04580 | -
D ribose aldose ketose isomerase | D-ribose ⇌ D-ribulose | cytoplasm | - | OUO_RS08120 | -
D-Galactono-1,4-lactone hydroxyacylhydrolase | gamma-D-Galactonolactone + H2O ⇌ D-Galactonate + H+ | cytoplasm | - | WP_000173966.1 | -
L-ribulose-5-phosphate 3-epimerase | L-Ribulose 5-phosphate ⇌ L-Xylulose 5-phosphate | cytoplasm | - | 1145116.3.1470_38.peg | -
xylose isomerase | aldehydo-D-xylose ⇌ D-xylulose | cytoplasm | 5.3.1.5 | WP_000957561.1 or OUO_RS07470 | -

Genes: OUO_RS09905, OUO_RS04580, OUO_RS08120, WP_000173966.1, 1145116.3.1470_38.peg, WP_000957561.1, OUO_RS07470

Subsystem: Pentose and glucuronate interconversions